A KEGG organism pathway
Organism: Rhodococcus sp. WB1 (Prokaryotes > Bacteria > Actinomycetota > Rhodococcus)
Derived from the reference map by orthology, which does not show that the pathway is active here.

Reactions:
N-Monomethyl-2-aminoethylphosphonate => Phosphonoacetaldehyde. N-Monomethyl-2-aminoethylphosphonate + Oxygen + H2O <=> Phosphonoacetaldehyde + Methylamine + Hydrogen peroxide (R13384, EC 1.5.3.27). Catalysed by 2-(methylaminoethyl)phosphonate oxidase: A4U64_17690.
2-Aminoethylphosphonate => Phosphonoacetaldehyde. 2-Aminoethylphosphonate + Oxygen + H2O <=> Phosphonoacetaldehyde + Ammonia + Hydrogen peroxide (R13389, EC 1.5.3.27). Catalysed by 2-(methylaminoethyl)phosphonate oxidase: A4U64_17690.

This pathway is Phosphonate and phosphinate metabolism - Rhodococcus sp. WB1.
KEGG pathway rhow00440
Class: Metabolism > Metabolism of other amino acids

Natural products containing carbon-phosphorous bonds, so-called C-P compounds, are derivatives of phosphonate and phosphinate with substitution of alkyl group for hydrogen of phosphorus-hydrogen bonds. C-P compounds have been found in many organisms, but only protists and bacteria, mostly Actinobacteria, have biosynthetic capacity. A common reaction in the biosynthetic pathway is C-P bond forming reaction from phosphoenolpyruvate (PEP) to phosphonopyruvate (PnPy) catalyzed by PEP phosphomutase. 2-Aminoethylphosphonate (AEP) is the most abundant C-P compound in the natural world. AEP derivatives include phosphonoprotein, phosphonoglycan, and phosphonolipid. Other known C-P compounds are bioactive substances used in medicine (antibiotics) and agriculture (herbicide) such as fosfomycin, FR-33289, rhizocticin, and bialaphos.
